P_distasonis (behzadk/ParaGEM): Fatty Acid Metabolism
Organism: an organism or community that the file does not name
3 reactions.
The model file names no subsystems; reactions are grouped by the subsystem or pathway that their identifiers have in BiGG, VMH, KEGG or MetaCyc, so a group may be only a fragment of its pathway.

- ATP + 9 CoA + 7 FAD + 8 H2O + 8 NAD+ + Octadecenoate (n-C18:1) -> 9 Acetyl-CoA + AMP + 7 FADH2 + 8 H+ + 8 NADH + Diphosphate in the cytosol. FAO10, no gene assigned.
- H2O + Phosphatidylethanolamine (dioctadecanoyl, n-C18:0) -> 2-Acyl-sn-glycero-3-phosphoethanolamine (n-C18:0) + H+ + Octadecanoate (n-C18:0) in the cytosol. PLIPA1E180 (EC 3.1.1.32), no gene assigned.
- ATP + 9 CoA + 8 FAD + 8 H2O + 8 NAD+ + Octadecanoate (n-C18:0) -> 9 Acetyl-CoA + AMP + 8 FADH2 + 8 H+ + 8 NADH + Diphosphate in the cytosol. Fatty acid oxidation (octadecanoate), no gene assigned.